One subsystem of Clostridium_beijerincki_beijerinckii_NCIMB_8052_SEED_model (yw595/SEED), a genome-scale metabolic model of Clostridium beijerinckii NCIMB 8052: 22 reactions and 14 genes.

1. 2'-Deoxyguanosine 5'-triphosphate pyrophosphohydrolase, EC 3.6.1.19
   H2O + dGTP => PPi + dGMP  (cytosol)
   Genes: peg.90

2. 5,10-Methylenetetrahydrofolate:glycine hydroxymethyltransferase, EC 2.1.2.1
   H2O + Glycine + 5-10-Methylenetetrahydrofolate <=> L-Serine + Tetrahydrofolate  (cytosol)
   Genes: peg.1849

3. Tetrahydrofolate:L-glutamate gamma-ligase (ADP-forming), EC 6.3.2.17
   ATP + L-Glutamate + Tetrahydrofolate => ADP + Phosphate + H+ + THF-L-glutamate  (cytosol)
   Genes: peg.1765

4. Formate:tetrahydrofolate ligase (ADP-forming), EC 3.5.4.9
   ATP + Formate + Tetrahydrofolate <=> ADP + Phosphate + 10-Formyltetrahydrofolate  (cytosol)
   Genes: peg.101

5. 5,10-Methenyltetrahydrofolate 5-hydrolase(decyclizing), EC 6.3.4.3
   H2O + 5-10-Methenyltetrahydrofolate <=> H+ + 10-Formyltetrahydrofolate  (cytosol)
   Genes: (peg.101) or (peg.1684)

6. 5,6,7,8-Tetrahydrofolate:NADP+ oxidoreductase, EC 1.5.1.3
   NADP + Tetrahydrofolate <=> NADPH + H+ + Dihydrofolate  (cytosol)
   Genes: peg.4869

7. Dihydrofolate:NADP+ oxidoreductase, EC 1.5.1.3
   NADP + Dihydrofolate <=> NADPH + H+ + Folate  (cytosol)
   Genes: peg.4869

8. XTP pyrophosphohydrolase, EC 3.6.1.19
   H2O + XTP => PPi + XMP  (cytosol)
   Genes: peg.90

9. 5,10-methylenetetrahydrofolate:NADP+ oxidoreductase, EC 1.5.1.5
   NADP + 5-10-Methylenetetrahydrofolate <=> NADPH + 5-10-Methenyltetrahydrofolate  (cytosol)
   Genes: peg.1684

10. chorismate:L-glutamine aminotransferase, EC 2.6.1.85
   L-Glutamine + Chorismate <=> L-Glutamate + ADC  (cytosol)
   Genes: (peg.1732) or (peg.4039 and peg.4040)

11. 7,8-dihydropteroate:L-glutamate ligase (ADP-forming), EC 6.3.2.17
   ATP + L-Glutamate + Dihydropteroate => ADP + Phosphate + H+ + Dihydrofolate  (cytosol)
   Genes: peg.1765

12. 4-amino-4-deoxychorismate pyruvate-lyase, EC 4.1.3.38
   ADC => Pyruvate + H+ + ABEE  (cytosol)
   Genes: peg.4038

13. 2-Amino-4-hydroxy-6-hydroxymethyl-7,8-dihydropteridine-, EC 2.5.1.15
   ABEE + 2-Amino-4-hydroxy-6-hydroxymethyl-7-8-dihydropteridinediphosphate => PPi + Dihydropteroate  (cytosol)
   Genes: peg.206

14. 2-Amino-4-hydroxy-6-hydroxymethyl-7,8-dihydropteridine:4-, EC 2.5.1.15
   ABEE + 6-hydroxymethyl dihydropterin <=> H2O + Dihydropteroate  (cytosol)
   Genes: peg.206

15. 2'-Deoxyinosine-5'-triphosphate pyrophosphohydrolase, EC 3.6.1.19
   H2O + dITP => PPi + dIMP  (cytosol)
   Genes: peg.90

16. Uridine triphosphate pyrophosphohydrolase, EC 3.6.1.8
   H2O + UTP => PPi + UMP  (cytosol)
   Genes: peg.90

17. dUTP nucleotidohydrolase, EC 3.6.1.23
   H2O + dUTP => PPi + dUMP  (cytosol)
   Genes: (peg.653) or (peg.90)

18. 2-Amino-4-hydroxy-6-(erythro-1,2,3-trihydroxypropyl), EC 3.1.3.1
   3 H2O + 7,8-Dihydroneopterin 3'-triphosphate => 3 Phosphate + 3 H+ + Dihydroneopterin  (cytosol)
   Genes: peg.205

19. 2-Amino-4-hydroxy-6-(D-erythro-1,2,3-trihydroxypropyl)-7,8-, EC 4.1.2.25
   Dihydroneopterin <=> Glycolaldehyde + 6-hydroxymethyl dihydropterin  (cytosol)
   Genes: peg.207

20. ATP:2-amino-4-hydroxy-6-hydroxymethyl-7,8-dihydropteridine, EC 2.7.6.3
   ATP + 6-hydroxymethyl dihydropterin <=> AMP + 2-Amino-4-hydroxy-6-hydroxymethyl-7-8-dihydropteridinediphosphate  (cytosol)
   Genes: peg.207

21. Guanosine 5'-triphosphate pyrophosphohydrolase, EC 3.6.1.8
   H2O + GTP => PPi + GMP  (cytosol)
   Genes: peg.90

22. Inosine 5'-triphosphate pyrophosphohydrolase, EC 3.6.1.8
   H2O + ITP => PPi + IMP  (cytosol)
   Genes: peg.90

Subsystem: Folate Biosynthesis